EMBL GEMs Paraprevotella xylaniphila YIT 11841: Pyruvate metabolism
Organism: Paraprevotella xylaniphila YIT 11841
6 reactions and 7 genes.
The model file names no subsystems; reactions are grouped by the subsystem or pathway that their identifiers have in BiGG, VMH, KEGG or MetaCyc, so a group may be only a fragment of its pathway.

- Acetate + ATP <=> Acetyl phosphate + ADP in the cytosol. Acetate kinase (EC 2.7.2.15), encoded by WP_008625155.1 or WP_008625523.1.
- Acetyl-CoA + Phosphate <=> Acetyl phosphate + CoA in the cytosol. Phosphotransacetylase (EC 2.3.1.8), encoded by WP_008625525.1.
- Ethanol + NAD+ <=> Acetaldehyde + H+ + NADH in the cytosol. Alcohol dehydrogenase (ethanol) (EC 1.1.1.71), encoded by E0E47_RS05845 [WP_008624523_1].
- Reduced glutathione + D-Lactaldehyde + NAD+ <=> H+ + (R)-S-Lactoylglutathione + NADH in the cytosol. D-Lactaldehyde NAD+ oxidoreductase (glutathione-formylating), encoded by E0E47_RS04580 [WP_040603165_1].
- D-Lactate + NAD+ <=> H+ + NADH + Pyruvate in the cytosol. D-lactate dehydrogenase (EC 1.1.1.28), no gene assigned.
- CoA + Pyruvate => Acetyl-CoA + Formate in the cytosol. Pyruvate formate lyase (EC 2.3.1.54), encoded by pflB [WP_008625013_1] or (pflA [WP_008625012_1] and pflB [WP_008625013_1]).

Genes: WP_008625155.1, WP_008625523.1, E0E47_RS05845, E0E47_RS04580, pflB, pflA, WP_008625525.1